One subsystem of C1R06 (sirno/niche_expansion_data), a genome-scale metabolic model of an organism or community that the file does not name: 7 reactions and 3 genes.
The model file names no subsystems; reactions are grouped by the subsystem or pathway that their identifiers have in BiGG, VMH, KEGG or MetaCyc, so a group may be only a fragment of its pathway.

reaction | equation | compartment | EC | gene rule | PMID
Fatty acid oxidation (tetradecanoate) | ATP + 7 CoA + 6 FAD + 6 H2O + 6 NAD+ + Tetradecanoate (n-C14:0) -> 7 Acetyl-CoA + AMP + 6 FADH2 + 6 H+ + 6 NADH + Diphosphate | cytosol | - | SEED_fig_6666666_304724_peg_1136 and SEED_fig_6666666_304724_peg_194 and SEED_fig_6666666_304724_peg_3084 | -
PLCD | H2O + Phosphatidyl 1D myo inositol -> 1,2-Diacyl-sn-glycerol (dihexadecanoyl, n-C16:0) + H+ + 1D-myo-Inositol 1-phosphate | cytosol | - | - | -
PLIPA1E160 | H2O + Phosphatidylethanolamine (dihexadecanoyl, n-C16:0) -> 2-Acyl-sn-glycero-3-phosphoethanolamine (n-C16:0) + H+ + Hexadecanoate (n-C16:0) | cytosol | 3.1.1.32 | - | -
Fatty acid oxidation (n-C16:0) | ATP + 8 CoA + 7 FAD + 7 H2O + Hexadecanoate (n-C16:0) + 7 NAD+ -> 8 Acetyl-CoA + AMP + 7 FADH2 + 7 H+ + 7 NADH + Diphosphate | cytosol | - | SEED_fig_6666666_304724_peg_1136 and SEED_fig_6666666_304724_peg_194 and SEED_fig_6666666_304724_peg_3084 | -
PLIPA1E180 | H2O + Phosphatidylethanolamine (dioctadecanoyl, n-C18:0) -> 2-Acyl-sn-glycero-3-phosphoethanolamine (n-C18:0) + H+ + Octadecanoate (n-C18:0) | cytosol | 3.1.1.32 | - | -
Fatty acid oxidation (octadecanoate) | ATP + 9 CoA + 8 FAD + 8 H2O + 8 NAD+ + Octadecanoate (n-C18:0) -> 9 Acetyl-CoA + AMP + 8 FADH2 + 8 H+ + 8 NADH + Diphosphate | cytosol | - | SEED_fig_6666666_304724_peg_1136 and SEED_fig_6666666_304724_peg_194 and SEED_fig_6666666_304724_peg_3084 | -
FAS200 | 3 H+ + Malonyl-CoA + 2 NADPH + Octadecanoate (n-C18:0) -> CO2 + CoA + H2O + 2 NADP+ + Arachidic acid | cytosol | - | - | -

Genes: SEED_fig_6666666_304724_peg_1136, SEED_fig_6666666_304724_peg_194, SEED_fig_6666666_304724_peg_3084

Subsystem: Fatty Acid Metabolism